Inorganic Sulfur Assimilation in Aromatoleum aromaticum EbN1
Subsystem of Azoarcus_sp._EbN1_SEED_model (yw595/SEED), a genome-scale metabolic model of Aromatoleum aromaticum EbN1. It holds 5 reactions and 6 genes.

1. adenosine 3',5'-bisphosphate,sulfite:oxidized-thioredoxin oxidoreductase, EC 1.8.4.8
   3-phosphoadenylylsulfate + trdrd → Adenosine 3-5-bisphosphate + Sulfite + trdox  (cytosol)
   Genes: peg.2338

2. hydrogen-sulfide:NADP+ oxidoreductase, EC 1.8.2.2
   3 NADPH + 4 H+ + Sulfite → 3 H2O + 3 NADP + H2S  (cytosol)
   Genes: peg.2336

3. ATP:sulfate adenylyltransferase, EC 2.7.7.4
   ATP + Sulfate + H+ ⇌ PPi + APS  (cytosol)
   Genes: peg.2339 and peg.2341

4. APSPTi, EC 1.8.4.10
   APS + trdrd → AMP + Sulfite + trdox  (cytosol)
   Genes: peg.2338

5. Ferredoxin:NADP+ oxidoreductase, EC 1.18.1.2
   NADP + H+ + Reducedferredoxin ⇌ NADPH + Oxidizedferredoxin  (cytosol)
   Genes: (peg.270) or (peg.3496)

Genes: peg.2338, peg.2336, peg.2339, peg.2341, peg.270, peg.3496